new_model_v2 (LewisLabUCSD/celegans_reconciliation): oxidization of an electron acceptor
Organism: an organism or community that the file does not name
7 reactions and 18 genes.

1. RXN_8635_c, EC 1.11.1.7
   Hydrogen peroxide -> 2 H2O + betanidin + betanidin quinone  (cytosol)
   Genes: (K09C8.5) or (T22E5.6) or (F47B8.10) or (F09F3.5) or (ZK994.3) or (R08F11.7) or (Y45G12C.9) or (C13B7.4) or (C46A5.4) or (T06D8.10) or (F49E12.1) or (ZK430.8) or (T13B5.3) or (K10B4.1)
   Note: proteins: K09C8.5, T22E5.6, F47B8.10, F09F3.5, ZK994.3, R08F11.7, Y45G12C.9, C13B7.4, C46A5.4, T06D8.10, F49E12.1, ZK430.8, T13B5.3, K10B4.1

2. RXN_8635_m, EC 1.11.1.7
   Hydrogen peroxide -> 2 H2O + betanidin + betanidin quinone  (mitochondrion)
   Genes: (T06D8.10) or (ZK430.8) or (Y54E10BR.6)
   Note: proteins: T06D8.10, ZK430.8, Y54E10BR.6

3. RXN_8635_n, EC 1.11.1.7
   Hydrogen peroxide -> 2 H2O + betanidin + betanidin quinone  (nucleus)
   Genes: (R08F11.7) or (C46A5.4)
   Note: proteins: R08F11.7, C46A5.4

4. RXN909_321_c
   H+ + NADPH + O2 -> NADP+ + Hydrogen peroxide  (cytosol)
   Genes: (F56C11.1) or (F53G12.3)
   Note: proteins: F56C11.1, F53G12.3

5. Peroxidase (PEROXID_RXN_m), EC 1.11.1.7
   Hydrogen peroxide + reduced electron acceptor <-> 2 H2O + oxidized electron acceptor  (mitochondrion)
   Genes: (T06D8.10) or (ZK430.8) or (Y54E10BR.6)
   Note: proteins: T06D8.10, ZK430.8, Y54E10BR.6

6. Peroxidase (PEROXID_RXN_n), EC 1.11.1.7
   Hydrogen peroxide + reduced electron acceptor <-> 2 H2O + oxidized electron acceptor  (nucleus)
   Genes: (F32A5.2) or (R08F11.7) or (C46A5.4)
   Note: proteins: MONOMER909-3615, R08F11.7, C46A5.4

7. Peroxidase (PEROXID_RXN_c), EC 1.11.1.7
   Hydrogen peroxide + reduced electron acceptor <-> 2 H2O + oxidized electron acceptor  (cytosol)
   Genes: (F32A5.2) or (K09C8.5) or (T22E5.6) or (F47B8.10) or (F09F3.5) or (ZK994.3) or (R08F11.7) or (Y45G12C.9) or (C13B7.4) or (C46A5.4) or (T06D8.10) or (F49E12.1) or (ZK430.8) or (T13B5.3) or (K10B4.1)
   Note: proteins: MONOMER909-3615, K09C8.5, T22E5.6, F47B8.10, F09F3.5, ZK994.3, R08F11.7, Y45G12C.9, C13B7.4, C46A5.4, T06D8.10, F49E12.1, ZK430.8, T13B5.3, K10B4.1

Genes: K09C8.5, T22E5.6, F47B8.10, F09F3.5, ZK994.3, R08F11.7, Y45G12C.9, C13B7.4, C46A5.4, T06D8.10, F49E12.1, ZK430.8, T13B5.3, K10B4.1, Y54E10BR.6, F56C11.1, F53G12.3, F32A5.2